A KEGG organism pathway
Organism: Caldinitratiruptor microaerophilus (Prokaryotes > Bacteria > Clostridia > Caldinitratiruptor) (part 2 of 2)
Projected from a reference pathway through KEGG orthologs, so not all of it need apply to this organism.

## Further reactions
- D-Altronate <=> 2-Dehydro-3-deoxy-D-gluconate. D-Altronate <=> 2-Dehydro-3-deoxy-D-gluconate + H2O (R01540, EC 4.2.1.7). Catalysed by altronate dehydratase small subunit: caldi_12740; altronate dehydratase large subunit: caldi_12750.
- 2-Dehydro-3-deoxy-6-phospho-D-gluconate <=> Pyruvate + D-Glyceraldehyde 3-phosphate. 2-Dehydro-3-deoxy-6-phospho-D-gluconate <=> D-Glyceraldehyde 3-phosphate + Pyruvate (R05605, EC 4.1.2.14). Catalysed by 2-dehydro-3-deoxyphosphogluconate aldolase / (4S)-4-hydroxy-2-oxoglutarate aldolase: caldi_18050.
- D-Fructose 6-phosphate <=> D-Fructose 1,6-bisphosphate. ATP + D-Fructose 6-phosphate <=> ADP + D-Fructose 1,6-bisphosphate (R00756, EC 2.7.1.11). Catalysed by 6-phosphofructokinase 1: pfkA (caldi_21160).
- Sulfate <=> Adenylyl sulfate. ATP + Sulfate <=> Diphosphate + Adenylyl sulfate (R00529, EC 2.7.7.4). Catalysed by sulfate adenylyltransferase: sat (caldi_11560).
- 3'-Phosphoadenylyl sulfate <=> Sulfite. Thioredoxin + 3'-Phosphoadenylyl sulfate <=> Thioredoxin disulfide + Sulfite + Adenosine 3',5'-bisphosphate (R02021, EC 1.8.4.8). Catalysed by phosphoadenosine phosphosulfate reductase: yitB (caldi_11570).
- Nitrate <=> Nitrite. Nitrate + Hydroquinone <=> Nitrite + Quinone + H2O (R09497, EC 1.7.5.1). Catalysed by nitrate reductase / nitrite oxidoreductase, alpha subunit: caldi_30880; nitrate reductase / nitrite oxidoreductase, beta subunit: caldi_30890.
- Thiosulfate <=> Tetrathionate. 2 Thiosulfate + Decylubiquinone <=> Tetrathionate + Decylubiquinol (R07177, EC 1.8.5.2). Catalysed by thiosulfate dehydrogenase (quinone) large subunit: caldi_31290, caldi_32110.
- (Z)-But-2-ene-1,2,3-tricarboxylate <=> (2S,3R)-3-Hydroxybutane-1,2,3-tricarboxylate. (2S,3R)-3-Hydroxybutane-1,2,3-tricarboxylate <=> (Z)-But-2-ene-1,2,3-tricarboxylate + H2O (R04425, EC 4.2.1.99). Catalysed by aconitate hydratase A / 2-methylisocitrate dehydratase: acoA.
- Acetylene <=> Ethylene. Acetylene + Reduced ferredoxin + 2 H+ + ATP + H2O <=> Ethylene + Oxidized ferredoxin + ADP + Orthophosphate (R05496, EC 1.18.6.1). Catalysed by nitrogenase iron protein NifH: caldi_03820.
- Glycolate <=> Glyoxylate. Glycolate + Oxygen <=> Glyoxylate + Hydrogen peroxide (R00475, EC 1.1.3.15). Catalysed by glycolate dehydrogenase FAD-linked subunit: glcD-1 (caldi_20390), glcD (caldi_31420), caldi_33550; glycolate dehydrogenase iron-sulfur subunit: glcF-2 (caldi_20380), glcF_1 (caldi_31410), glcF_2 (caldi_33530).
- Glycolate <=> Glyoxylate. Glycolate + Acceptor <=> Glyoxylate + Reduced acceptor (R00476, EC 1.1.99.14). Catalysed by glycolate dehydrogenase FAD-linked subunit: glcD-1, glcD, caldi_33550; glycolate dehydrogenase iron-sulfur subunit: glcF-2, glcF_1, glcF_2.
- Glycolate <=> Glyoxylate. Glycolate + NAD+ <=> Glyoxylate + NADH + H+ (R00717, EC 1.1.1.26). Catalysed by glyoxylate reductase: caldi_32780.
- Succinate <=> Succinyl-CoA. Succinyl-CoA + Acetate <=> Acetyl-CoA + Succinate (R10343, EC 2.8.3.18). Catalysed by succinyl-CoA:acetate CoA-transferase: caldi_17820.
- (S)-Malate <=> Glyoxylate. (S)-Malate + CoA <=> Acetyl-CoA + H2O + Glyoxylate (R00472, EC 2.3.3.9). Catalysed by malate synthase: caldi_16270.
- Pyruvate <=> Phosphoenolpyruvate. ATP + Pyruvate <=> ADP + Phosphoenolpyruvate (R00200, EC 2.7.1.40). Catalysed by pyruvate kinase: caldi_21150.
- Pyruvate <=> Acetyl-CoA. Pyruvate + CoA + NAD+ <=> Acetyl-CoA + CO2 + NADH + H+ (R00209, EC 1.2.1.104). Catalysed by pyruvate dehydrogenase E1 component subunit alpha: caldi_01360, bkdA_1 (caldi_06460), bkdA_2 (caldi_33710); pyruvate dehydrogenase E1 component subunit beta: caldi_01370, caldi_06470, caldi_33720; dihydrolipoyl dehydrogenase: caldi_01390, pdhD (caldi_06490), bfmbC (caldi_20140), caldi_33740; pyruvate dehydrogenase E2 component (dihydrolipoyllysine-residue acetyltransferase): caldi_01380, acoC_1 (caldi_02060), bkdF (caldi_06480), caldi_33730.
- Pyruvate + Succinate semialdehyde <=> 2,4-Dihydroxyhept-2-enedioate. Succinate semialdehyde + Pyruvate <=> 2,4-Dihydroxyhept-2-enedioate (R01647, EC 4.1.2.52). Catalysed by 4-hydroxy-2-oxoheptanedioate aldolase: caldi_12870.
- (S)-3-Hydroxybutanoyl-CoA <=> Acetoacetyl-CoA. (S)-3-Hydroxybutanoyl-CoA + NADP+ <=> Acetoacetyl-CoA + NADPH + H+ (R01976, EC 1.1.1.157). Catalysed by 3-hydroxybutyryl-CoA dehydrogenase: caldi_19740, caldi_21490, hbd.
- L-Glutamate <=> L-Glutamine. 2 L-Glutamate + NADP+ <=> L-Glutamine + 2-Oxoglutarate + NADPH + H+ (R00114, EC 1.4.1.13). Catalysed by glutamate synthase (NADPH) large chain: caldi_09830.
- L-Glutamate <=> 2-Oxoglutarate. L-Glutamate + NAD+ + H2O <=> 2-Oxoglutarate + Ammonia + NADH + H+ (R00243, EC 1.4.1.2, 1.4.1.3). Catalysed by glutamate dehydrogenase: gluD (caldi_18860); glutamate dehydrogenase (NAD(P)+): gudB.
- 2-Oxoglutarate <=> Succinyl-CoA. 2-Oxoglutarate + CoA + NAD+ <=> Succinyl-CoA + CO2 + NADH + H+ (R08549, EC 1.2.1.105). Catalysed by dihydrolipoyl dehydrogenase: caldi_01390, pdhD, bfmbC, caldi_33740.
- 4-Aminobutanoate <=> Succinate semialdehyde. 4-Aminobutanoate + 2-Oxoglutarate <=> Succinate semialdehyde + L-Glutamate (R01648, EC 2.6.1.19). Catalysed by 4-aminobutyrate aminotransferase / (S)-3-amino-2-methylpropionate transaminase / 5-aminovalerate transaminase: gabT_1, gabT_2, gabT_3.
- L-Glutamate <=> L-Glutamyl-tRNA(Glu). tRNA(Glu) + L-Glutamate + ATP <=> L-Glutamyl-tRNA(Glu) + Diphosphate + AMP (R05578, EC 6.1.1.17). Catalysed by glutamyl-tRNA synthetase: gltX (caldi_30520).
- L-Glutamyl-tRNA(Glu) <=> (S)-4-Amino-5-oxopentanoate. L-Glutamyl-tRNA(Glu) + NADPH + H+ <=> (S)-4-Amino-5-oxopentanoate + tRNA(Glu) + NADP+ (R04109, EC 1.2.1.70). Catalysed by glutamyl-tRNA reductase: hemA (caldi_03120).
- (S)-4-Amino-5-oxopentanoate <=> 5-Aminolevulinate. 5-Aminolevulinate <=> (S)-4-Amino-5-oxopentanoate (R02272, EC 5.4.3.8). Catalysed by glutamate-1-semialdehyde 2,1-aminomutase: gsaB (caldi_23300), caldi_34840.
- 5-Aminolevulinate <=> Porphobilinogen. 2 5-Aminolevulinate <=> Porphobilinogen + 2 H2O (R00036, EC 4.2.1.24). Catalysed by porphobilinogen synthase: caldi_03160.
- Porphobilinogen <=> Hydroxymethylbilane. 4 Porphobilinogen + H2O <=> Hydroxymethylbilane + 4 Ammonia (R00084, EC 2.5.1.61). Catalysed by hydroxymethylbilane synthase: hemC (caldi_03140).
- Uroporphyrinogen III <=> Precorrin 2. 2 S-Adenosyl-L-methionine + Uroporphyrinogen III <=> 2 S-Adenosyl-L-homocysteine + Precorrin 2 (R03194, EC 2.1.1.107). Catalysed by uroporphyrin-III C-methyltransferase: caldi_26430.
- Isocitrate <=> Glyoxylate. Isocitrate <=> Succinate + Glyoxylate (R00479, EC 4.1.3.1). Catalysed by isocitrate/methylisocitrate lyase: caldi_16260.
- 3-Phospho-D-glycerate <=> 3-Phosphonooxypyruvate. 3-Phospho-D-glycerate + NAD+ <=> 3-Phosphonooxypyruvate + NADH + H+ (R01513, EC 1.1.1.95). Catalysed by D-3-phosphoglycerate dehydrogenase / 2-oxoglutarate reductase: serA (caldi_29730).
- Glycerone phosphate <=> Methylglyoxal. Glycerone phosphate <=> Methylglyoxal + Orthophosphate (R01016, EC 4.2.3.3). Catalysed by methylglyoxal synthase: mgsA (caldi_16160).
- D-Ribose 5-phosphate <=> 5-Phospho-alpha-D-ribose 1-diphosphate. ATP + D-Ribose 5-phosphate <=> AMP + 5-Phospho-alpha-D-ribose 1-diphosphate (R01049, EC 2.7.6.1). Catalysed by ribose-phosphate pyrophosphokinase: caldi_31000.
- Glutaconyl-1-CoA <=> Crotonoyl-CoA. Glutaconyl-1-CoA <=> Crotonoyl-CoA + CO2 (R03028, EC 1.3.8.6, 7.2.4.5). Catalysed by glutaconyl-CoA/methylmalonyl-CoA decarboxylase subunit gamma: caldi_18670.
- D-Lysine <=> 6-Amino-2-oxohexanoate. D-Lysine + 2-Oxo acid <=> 6-Amino-2-oxohexanoate + D-Amino acid (R02851, EC 2.6.1.21). Catalysed by D-alanine transaminase: dat (caldi_23260).
- L-Serine <=> O-Acetyl-L-serine. L-Serine + Acetyl-CoA <=> O-Acetyl-L-serine + CoA (R00586, EC 2.3.1.30). Catalysed by serine O-acetyltransferase: caldi_32190.
- Hydrogen sulfide + O-Acetyl-L-serine <=> Acetate + L-Cysteine. O-Acetyl-L-serine + Hydrogen sulfide <=> L-Cysteine + Acetate (R00897, EC 2.5.1.47). Catalysed by cysteine synthase: cysK_1 (caldi_03210), cysK_2 (caldi_03400), caldi_19040, caldi_22470.
- L-Serine <=> 5,10-Methylenetetrahydromethanopterin. L-Serine + 5,6,7,8-Tetrahydromethanopterin <=> 5,10-Methylenetetrahydromethanopterin + Glycine + H2O (R09099, EC 2.1.2.1). Catalysed by glycine hydroxymethyltransferase: glyA.
- 5,10-Methylenetetrahydromethanopterin <=> 5,10-Methenyltetrahydromethanopterin. 5,10-Methylenetetrahydromethanopterin + NADP+ <=> 5,10-Methenyltetrahydromethanopterin + NADPH (R08059, EC 1.5.1.-). Catalysed by methylenetetrahydrofolate/methylenetetrahydromethanopterin dehydrogenase (NADP+): mtdA.
- 2-Phospho-D-glycerate <=> 3-Phospho-D-glycerate (R01518, EC 5.4.2.12). Catalysed by 2,3-bisphosphoglycerate-independent phosphoglycerate mutase: gpmI (caldi_26700).
- alpha-D-Glucose 6-phosphate <=> beta-D-Fructose 6-phosphate (R02740, EC 5.3.1.9). Catalysed by glucose-6-phosphate isomerase, archaeal: caldi_27610.
- 4-Hydroxybenzoate <=> Phenol. 4-Hydroxybenzoate <=> Phenol + CO2 (R01238, EC 4.1.1.61). Catalysed by flavin prenyltransferase: caldi_03020.
- Formate <=> CO2. Formate + NAD+ <=> H+ + CO2 + NADH (R00519, EC 1.17.1.9). Catalysed by formate dehydrogenase major subunit: caldi_15700, fdnG (caldi_22650); formate dehydrogenase iron-sulfur subunit: fdxH (caldi_22640); formate dehydrogenase subunit gamma: caldi_16060.
- 2,3-Dihydroxytoluene <=> 2-Hydroxy-6-keto-2,4-heptadienoate. 2,3-Dihydroxytoluene + Oxygen <=> 2-Hydroxy-6-keto-2,4-heptadienoate (R04089, EC 1.13.11.2). Catalysed by catechol 2,3-dioxygenase: caldi_34800.
- Formylmethanofuran <=> Formate. Formylmethanofuran + H2O <=> Formate + Methanofuran (R08060, EC 1.2.7.12). Catalysed by formylmethanofuran dehydrogenase subunit A: caldi_15550; formylmethanofuran dehydrogenase subunit B: caldi_15420; formylmethanofuran dehydrogenase subunit C: caldi_15530.
- D-Gluconic acid <=> 6-Phospho-D-gluconate. ATP + D-Gluconic acid <=> ADP + 6-Phospho-D-gluconate (R01737, EC 2.7.1.12). Catalysed by gluconokinase: caldi_02270.
- 2-Keto-D-gluconic acid <=> 6-Phospho-2-dehydro-D-gluconate. ATP + 2-Keto-D-gluconic acid <=> ADP + 6-Phospho-2-dehydro-D-gluconate (R02658, EC 2.7.1.13). Catalysed by dehydrogluconokinase: caldi_18060.
- 2-Dehydro-3-deoxy-D-gluconate <=> (4S)-4,6-Dihydroxy-2,5-dioxohexanoate. 2-Dehydro-3-deoxy-D-gluconate + NAD+ <=> (4S)-4,6-Dihydroxy-2,5-dioxohexanoate + NADH + H+ (R01542, EC 1.1.1.127). Catalysed by 2-dehydro-3-deoxy-D-gluconate 5-dehydrogenase: caldi_09310, caldi_12630, caldi_12800.
- L-Aspartate 4-semialdehyde <=> (2S,4S)-4-Hydroxy-2,3,4,5-tetrahydrodipicolinate. L-Aspartate 4-semialdehyde + Pyruvate <=> (2S,4S)-4-Hydroxy-2,3,4,5-tetrahydrodipicolinate + H2O (R10147, EC 4.3.3.7). Catalysed by 4-hydroxy-tetrahydrodipicolinate synthase: dapA (caldi_05170).
- 3-Hydroxypimeloyl-CoA <=> 3-Oxopimeloyl-CoA. 3-Hydroxypimeloyl-CoA + NAD+ <=> 3-Oxopimeloyl-CoA + NADH + H+ (R05305, EC 1.1.1.35). Catalysed by 3-hydroxyacyl-CoA dehydrogenase: caldi_00330.
- 3-Oxopimeloyl-CoA <=> Glutaryl-CoA. 3-Oxopimeloyl-CoA + CoA <=> Glutaryl-CoA + Acetyl-CoA (R05586, EC 2.3.1.16). Catalysed by acetyl-CoA acyltransferase: caldi_00340.
- Ammonia <=> L-Glutamine. ATP + L-Glutamate + Ammonia <=> ADP + Orthophosphate + L-Glutamine (R00253, EC 6.3.1.2). Catalysed by glutamine synthetase: caldi_10990, caldi_12530, caldi_26790.
- Dimethyl sulfide <=> Dimethyl sulfoxide. Dimethyl sulfide + Menaquinone + H2O <=> Dimethyl sulfoxide + Menaquinol (R09501, EC 1.8.5.3). Catalysed by dimethyl sulfoxide reductase iron-sulfur subunit: caldi_16450; dimethyl sulfoxide reductase membrane subunit: caldi_16460; anaerobic dimethyl sulfoxide reductase subunit A: caldi_16440.
- Acrylic acid <=> Propenoyl-CoA. Acetyl-CoA + Acrylic acid <=> Acetate + Propenoyl-CoA (R05509, EC 2.8.3.12). Catalysed by glutaconate CoA-transferase, subunit A: caldi_26930; glutaconate CoA-transferase, subunit B: gctB (caldi_26940).
- Acrylic acid <=> Acrylamide. Acrylic acid + Ammonia <=> Acrylamide + H2O (R05551, EC 3.5.1.4). Catalysed by amidase: caldi_02900, amiE (caldi_09790).
- 3'-Phosphoadenylyl sulfate <=> Adenylyl sulfate. 3'-Phosphoadenylyl sulfate + H2O <=> Adenylyl sulfate + Orthophosphate (R00508, EC 3.1.3.7). Catalysed by bifunctional oligoribonuclease and PAP phosphatase NrnA: caldi_04950.
- Hydrogen sulfide <=> Polysulfide. n Hydrogen sulfide + n Quinone <=> Polysulfide + n Hydroquinone (R10152, EC 1.8.5.4). Catalysed by sulfide:quinone oxidoreductase: caldi_33750.
- Hydrogen sulfide <=> Sulfur. Hydrogen sulfide + NAD+ <=> Sulfur + NADH + H+ (R10419, EC 1.8.1.18). Catalysed by CoA-dependent NAD(P)H sulfur oxidoreductase: caldi_32030.
- Hydrogen sulfide <=> Sulfur. Hydrogen sulfide + NADP+ <=> Sulfur + NADPH + H+ (R10438, EC 1.8.1.18). Catalysed by CoA-dependent NAD(P)H sulfur oxidoreductase: caldi_32030.
- Nitrogen <=> Ammonia. 16 ATP + Nitrogen + 8 Reduced ferredoxin + 8 H+ + 16 H2O <=> 16 Orthophosphate + 16 ADP + 8 Oxidized ferredoxin + 2 Ammonia + Hydrogen (R05185, EC 1.18.6.1). Catalysed by nitrogenase iron protein NifH: caldi_03820.
- Thiosulfate <=> Hydrogen sulfide. Thiosulfate + Menaquinol <=> Sulfite + Hydrogen sulfide + Menaquinone (R10149, EC 1.8.5.5). Catalysed by thiosulfate reductase / polysulfide reductase chain A: caldi_16080, caldi_16110.
- Carbamoyl phosphate <=> Ammonia + CO2. ATP + Ammonia + HCO3- <=> ADP + Carbamoyl phosphate + H2O (R00150, EC 2.7.2.2). Catalysed by carbamate kinase: caldi_18730, caldi_18750, caldi_22880.
- D-Glucose 1-phosphate <=> UDP-glucose. UTP + D-Glucose 1-phosphate <=> Diphosphate + UDP-glucose (R00289, EC 2.7.7.9). Catalysed by UTP--glucose-1-phosphate uridylyltransferase: caldi_35290.
- D-Fructose 1-phosphate <=> Glycerone phosphate. D-Fructose 1-phosphate <=> Glycerone phosphate + D-Glyceraldehyde (R02568, EC 4.1.2.13). Catalysed by fructose-bisphosphate aldolase, class II: caldi_00230.
- beta-D-Glucose <=> beta-D-Glucose 6-phosphate. ATP + beta-D-Glucose <=> ADP + beta-D-Glucose 6-phosphate (R01600, EC 2.7.1.2). Catalysed by glucokinase: caldi_02450.
- alpha-D-Glucose <=> alpha-D-Glucose 6-phosphate. ATP + alpha-D-Glucose <=> ADP + alpha-D-Glucose 6-phosphate (R01786, EC 2.7.1.2). Catalysed by glucokinase: caldi_02450.
- D-Glucose 1-phosphate <=> alpha-D-Glucose 6-phosphate (R00959, EC 5.4.2.2). Catalysed by phosphomannomutase / phosphoglucomutase: caldi_11840.
- Butanoyl-CoA <=> Crotonoyl-CoA. Butanoyl-CoA + FAD <=> FADH2 + Crotonoyl-CoA (R01175, EC 1.3.8.1). Catalysed by butyryl-CoA dehydrogenase: caldi_03350.
- L-Homoserine <=> O-Phospho-L-homoserine. ATP + L-Homoserine <=> ADP + O-Phospho-L-homoserine (R01771, EC 2.7.1.39). Catalysed by homoserine kinase: thrB (caldi_19300).
- O-Phospho-L-homoserine <=> L-Threonine. O-Phospho-L-homoserine + H2O <=> L-Threonine + Orthophosphate (R01466, EC 4.2.3.1). Catalysed by threonine synthase: caldi_19310, thrC (caldi_19850).
- L-Threonine <=> Glycine. L-Threonine <=> Glycine + Acetaldehyde (R00751, EC 4.1.2.48). Catalysed by threonine aldolase: caldi_04240.
- L-Homoserine <=> L-Aspartate 4-semialdehyde. L-Homoserine + NAD+ <=> L-Aspartate 4-semialdehyde + NADH + H+ (R01773, EC 1.1.1.3). Catalysed by homoserine dehydrogenase: caldi_22950.
- L-Homoserine <=> L-Aspartate 4-semialdehyde. L-Homoserine + NADP+ <=> L-Aspartate 4-semialdehyde + NADPH + H+ (R01775, EC 1.1.1.3). Catalysed by homoserine dehydrogenase: caldi_22950.
- L-Homoserine <=> O-Succinyl-L-homoserine. Succinyl-CoA + L-Homoserine <=> CoA + O-Succinyl-L-homoserine (R01777, EC 2.3.1.46). Catalysed by homoserine O-acetyltransferase/O-succinyltransferase: caldi_11880.
- L-Rhamnose <=> L-Rhamnulose (R02437, EC 5.3.1.14). Catalysed by L-rhamnose isomerase / sugar isomerase: caldi_15060.
- L-Rhamnulose <=> L-Rhamnulose 1-phosphate. ATP + L-Rhamnulose <=> ADP + L-Rhamnulose 1-phosphate (R03014, EC 2.7.1.5). Catalysed by rhamnulokinase: caldi_15040.
- (S)-Lactate <=> Pyruvate. (S)-Lactate + NAD+ <=> Pyruvate + NADH + H+ (R00703, EC 1.1.1.27). Catalysed by L-lactate dehydrogenase: ldh2 (caldi_34000).
- 2-Dehydro-3-deoxy-L-rhamnonate <=> 2,4-Diketo-3-deoxy-L-fuconate. 2-Dehydro-3-deoxy-L-rhamnonate + NAD+ <=> 2,4-Diketo-3-deoxy-L-fuconate + NADH + H+ (R11339, EC 1.1.1.401). Catalysed by 2-dehydro-3-deoxy-L-rhamnonate dehydrogenase (NAD+): fabG_3 (caldi_13000).
- N-Succinyl-LL-2,6-diaminoheptanedioate <=> LL-2,6-Diaminoheptanedioate. N-Succinyl-LL-2,6-diaminoheptanedioate + H2O <=> Succinate + LL-2,6-Diaminoheptanedioate (R02734, EC 3.5.1.18). Catalysed by succinyl-diaminopimelate desuccinylase: argE (caldi_03730).
- LL-2,6-Diaminoheptanedioate <=> meso-2,6-Diaminoheptanedioate (R02735, EC 5.1.1.7). Catalysed by diaminopimelate epimerase: dapF (caldi_17560).
- meso-2,6-Diaminoheptanedioate <=> L-Lysine. meso-2,6-Diaminoheptanedioate <=> L-Lysine + CO2 (R00451, EC 4.1.1.20). Catalysed by diaminopimelate decarboxylase: lysA (caldi_10510).
- D-Fructose <=> D-Fructose 1-phosphate. Protein N(pi)-phospho-L-histidine + D-Fructose <=> Protein histidine + D-Fructose 1-phosphate (R03232, EC 2.7.1.202). Catalysed by fructose PTS system EIIA component: caldi_05750.
- D-Allose 6-phosphate <=> D-Allulose 6-phosphate (R09030, EC 5.3.1.6). Catalysed by ribose 5-phosphate isomerase B: caldi_28680.
- 3-Hydroxy-3-(4-methylpent-3-en-1-yl)glutaryl-CoA <=> 7-Methyl-3-oxo-6-octenoyl-CoA. 3-Hydroxy-3-(4-methylpent-3-en-1-yl)glutaryl-CoA <=> 7-Methyl-3-oxo-6-octenoyl-CoA + Acetate (R08090, EC 4.1.3.4). Catalysed by hydroxymethylglutaryl-CoA lyase: yngG (caldi_05570).
- 7-Methyl-3-oxo-6-octenoyl-CoA <=> 5-Methylhex-4-enoyl-CoA + Acetyl-CoA. 7-Methyl-3-oxo-6-octenoyl-CoA + CoA <=> 5-Methylhex-4-enoyl-CoA + Acetyl-CoA (R08091, EC 2.3.1.16). Catalysed by acetyl-CoA acyltransferase: caldi_00340.
- 5-Methyl-3-oxo-4-hexenoyl-CoA <=> 3-Methylcrotonyl-CoA. 5-Methyl-3-oxo-4-hexenoyl-CoA + CoA <=> 3-Methylcrotonyl-CoA + Acetyl-CoA (R08095, EC 2.3.1.16). Catalysed by acetyl-CoA acyltransferase: caldi_00340.
- 2,3,4,5-Tetrahydrodipicolinate <=> (2S,4S)-4-Hydroxy-2,3,4,5-tetrahydrodipicolinate. 2,3,4,5-Tetrahydrodipicolinate + NAD+ + H2O <=> (2S,4S)-4-Hydroxy-2,3,4,5-tetrahydrodipicolinate + NADH + H+ (R04198, EC 1.17.1.8). Catalysed by 4-hydroxy-tetrahydrodipicolinate reductase: dapB (caldi_05120).
- 2,3,4,5-Tetrahydrodipicolinate <=> (2S,4S)-4-Hydroxy-2,3,4,5-tetrahydrodipicolinate. 2,3,4,5-Tetrahydrodipicolinate + NADP+ + H2O <=> (2S,4S)-4-Hydroxy-2,3,4,5-tetrahydrodipicolinate + NADPH + H+ (R04199, EC 1.17.1.8). Catalysed by 4-hydroxy-tetrahydrodipicolinate reductase: dapB.
- N-Succinyl-LL-2,6-diaminoheptanedioate <=> N-Succinyl-2-L-amino-6-oxoheptanedioate. N-Succinyl-LL-2,6-diaminoheptanedioate + 2-Oxoglutarate <=> N-Succinyl-2-L-amino-6-oxoheptanedioate + L-Glutamate (R04475, EC 2.6.1.17). Catalysed by acetylornithine/N-succinyldiaminopimelate aminotransferase: argD_2 (caldi_23990).
- 3-Sulfocatechol <=> 2-Hydroxymuconate. 3-Sulfocatechol + Oxygen + H2O <=> 2-Hydroxymuconate + Sulfite (R07795, EC 1.13.11.2). Catalysed by catechol 2,3-dioxygenase: caldi_34800.
- 3-Vinylcatechol <=> 2-Hydroxy-6-oxoocta-2,4,7-trienoate. 3-Vinylcatechol + Oxygen <=> 2-Hydroxy-6-oxoocta-2,4,7-trienoate (R05404, EC 1.13.11.2). Catalysed by catechol 2,3-dioxygenase: caldi_34800.
- Benzoylacetyl-CoA <=> Benzoyl-CoA. Benzoylacetyl-CoA + CoA <=> Benzoyl-CoA + Acetyl-CoA (R05506, EC 2.3.1.16). Catalysed by acetyl-CoA acyltransferase: caldi_00340.
- 4-Chlorocatechol <=> 5-Chloro-2-hydroxymuconic semialdehyde. 4-Chlorocatechol + Oxygen <=> 5-Chloro-2-hydroxymuconic semialdehyde (R05406, EC 1.13.11.2). Catalysed by catechol 2,3-dioxygenase: caldi_34800.
- 2-Phenylacetamide <=> Phenylacetic acid. 2-Phenylacetamide + H2O <=> Phenylacetic acid + Ammonia (R02540, EC 3.5.1.4). Catalysed by amidase: caldi_02900, amiE.
- Phenylacetonitrile <=> Phenylacetic acid. Phenylacetonitrile + 2 H2O <=> Phenylacetic acid + Ammonia (R07855, EC 3.5.5.1). Catalysed by nitrilase: caldi_32290.
- Benzonitrile <=> Benzoate. Benzonitrile + 2 H2O <=> Benzoate + Ammonia (R05591, EC 3.5.5.1). Catalysed by nitrilase: caldi_32290.
- Benzamide <=> Benzoate. Benzamide + H2O <=> Benzoate + Ammonia (R05590, EC 3.5.1.4). Catalysed by amidase: caldi_02900, amiE.
- 2,4-Diamino-6-nitrotoluene <=> 2,4-Diamino-6-hydroxylaminotoluene (R08034, EC 1.2.7.1). Catalysed by pyruvate ferredoxin oxidoreductase alpha subunit: caldi_12410; pyruvate ferredoxin oxidoreductase beta subunit: caldi_12400; pyruvate ferredoxin oxidoreductase delta subunit: caldi_12420.
- 3,24-Dioxocholest-4-en-26-oyl-CoA <=> 3-Oxochol-4-en-24-oyl-CoA. 3,24-Dioxocholest-4-en-26-oyl-CoA + CoA <=> 3-Oxochol-4-en-24-oyl-CoA + Propanoyl-CoA (R13467, EC 2.3.1.16). Catalysed by acetyl-CoA acyltransferase: caldi_00340.
- 3,22-Dioxochol-4-en-24-oyl-CoA <=> 3-Oxopregnene-20-carboxyl-CoA. 3,22-Dioxochol-4-en-24-oyl-CoA + CoA <=> 3-Oxopregnene-20-carboxyl-CoA + Acetyl-CoA (R13471, EC 2.3.1.16). Catalysed by acetyl-CoA acyltransferase: caldi_00340.
- 3-[(3aS,4S,5R,7aS)-5-Hydroxy-7a-methyl-1-oxooctahydro-1H-inden-4-yl]-3-oxopropanoyl-CoA <=> (3aS,4S,5R,7aS)-5-Hydroxy-7a-methyl-1-oxooctahydro-1H-indene-4-carboxyl-CoA + Acetyl-CoA. 3-[(3aS,4S,5R,7aS)-5-Hydroxy-7a-methyl-1-oxooctahydro-1H-inden-4-yl]-3-oxopropanoyl-CoA + CoA <=> (3aS,4S,5R,7aS)-5-Hydroxy-7a-methyl-1-oxooctahydro-1H-indene-4-carboxyl-CoA + Acetyl-CoA (R13479, EC 2.3.1.16). Catalysed by acetyl-CoA acyltransferase: caldi_00340.
- 9-Carboxy-6-methyl-3,7-dioxononanoyl-CoA <=> 7-Carboxy-4-methyl-5-oxoheptanoyl-CoA. 9-Carboxy-6-methyl-3,7-dioxononanoyl-CoA + CoA <=> 7-Carboxy-4-methyl-5-oxoheptanoyl-CoA + Acetyl-CoA (R13483, EC 2.3.1.16). Catalysed by acetyl-CoA acyltransferase: caldi_00340.

## Other genes on the map
- caldi_06750: hypothetical protein [K26933; EC 4.2.99.25]
- caldi_24260: hypothetical protein [K26933; EC 4.2.99.25]

The pathway described above: Microbial metabolism in diverse environments - Caldinitratiruptor microaerophilus
KEGG pathway cmic01120

## Modules complete in this genome
- Pentose phosphate pathway, non-oxidative phase, fructose-6P => ribose-5P (M00007)
- Sulfur reduction, sulfur => sulfide (M00986)
